Aminosugar metabolism in Kocuria rhizophila DC2201
Subsystem of AGORA2 Kocuria rhizophila DC2201, a genome-scale metabolic model of Kocuria rhizophila DC2201, version 2.01. It holds 13 reactions and 9 genes.
Reactions are grouped by the subsystem they have in other AGORA2 strains.

reaction | equation | compartment | EC | gene rule | PMID
N-Acetylglucosamine Kinase | N-acetyl-D-glucosamine + ATP => N-acetyl-D-glucosamine 6-phosphate(2-) + ADP + proton | cytoplasm | 2.7.1.59 | - | -
N-Acetylglucosamine-6-Phosphate Deacetylase | N-acetyl-D-glucosamine 6-phosphate(2-) + Water => Acetate + D-Glucosamine 6-phosphate | cytoplasm | 3.5.1.25 | - | -
Glucosamine-6-Phosphate Deaminase | D-Glucosamine 6-phosphate + Water => D-Fructose 6-phosphate + Ammonium | cytoplasm | 3.5.99.6 | - | -
Glutamine-Fructose-6-Phosphate Transaminase | D-Fructose 6-phosphate + L-glutamine => D-Glucosamine 6-phosphate + L-glutamate | cytoplasm | 2.6.1.16 | 378753.5.640.peg | -
CDPglucose 4,6-hydro-lyase | CDPglucose => CDP-4-dehydro-6-deoxy-D-glucose + Water | cytoplasm | 4.2.1.45 | g.1142.peg.1385 | -
UDP-N-Acetylglucosamine Diphosphorylase | N-Acetyl-D-glucosamine 1-phosphate + proton + UTP => Diphosphate + UDP-N-acetyl-alpha-D-glucosamine(2-) | cytoplasm | 2.7.7.23 | 378753.5.1725_5_4.peg | -
UDP-N-acetylglucosamine 2-epimerase | UDP-N-acetyl-alpha-D-glucosamine(2-) <=> UDP-N-acetyl-D-mannosamine | cytoplasm | 5.1.3.14 | g.1142.peg.267 | -
beta-1,4-N-acetylmannosaminyltransferase | UDP-N-acetyl-D-mannosamine + Undecaprenyl diphospho N-acetyl-glucosamine <=> N-Acetyl-beta-D-mannosaminyl-1,4-N-acetyl-D- glucosaminyldiphosphoundecaprenol + proton + UDP | cytoplasm | 2.4.1.187 | - | -
UDP-N-acetyl-D-mannosamine oxidoreductase | Water + 2 Nicotinamide adenine dinucleotide + UDP-N-acetyl-D-mannosamine => 3 proton + 2 Nicotinamide adenine dinucleotide - reduced + UDP-N-acetyl-D-mannosaminouronate | cytoplasm | 1.1.1.336 | g.1142.peg.714 | -
UDP-N-acetyl-D-glucosamine 2-epimerase (Hydrolysis) | Water + UDP-N-acetyl-alpha-D-glucosamine(2-) <=> N-acetyl-D-mannosamine + proton + UDP | cytoplasm | 3.2.1.183, 5.1.3.14, 5.1.3.7 | g.1142.peg.267 | -
UDP-N-Acetylglucosamine 4-Epimerase | UDP-N-acetyl-alpha-D-glucosamine(2-) <=> UDP-N-acetyl-D-galactosamine(2-) | cytoplasm | 5.1.3.7 | g.1142.peg.2235 | -
UDP-N-acetylglucosamine 1-carboxyvinyltransferase (EC 2.5.1.7) | Phosphoenolpyruvate + UDP-N-acetyl-alpha-D-glucosamine(2-) <=> hydrogenphosphate + UDP-N-acetyl-3-O-(1-carboxyvinyl)-D-glucosamine | cytoplasm | 2.5.1.7 | g.1142.peg.152 or g.1142.peg.2078 | -
UDPgalactopyranose mutase | UDP-D-galactose(2-) => UDP-D-galacto-1,4-furanose | cytoplasm | 5.4.99.9 | g.1142.peg.2304 | -

Genes: g.1142.peg.1385, 378753.5.640.peg, g.1142.peg.714, g.1142.peg.267, g.1142.peg.2235, g.1142.peg.152, g.1142.peg.2078, 378753.5.1725_5_4.peg, g.1142.peg.2304